bg11-EX_photon_e:127.48-EX_fe2_e:6.61eminus05-EX_fe3_e:6.02eminus05-wt_24h_30Context_Model (extrevaro/e-merlin): Pyruvate metabolism
Organism: an organism or community that the file does not name
5 reactions and 5 genes.
The model file names no subsystems; reactions are grouped by the subsystem or pathway that their identifiers have in BiGG, VMH, KEGG or MetaCyc, so a group may be only a fragment of its pathway.

reaction | equation | compartment | EC | gene rule | PMID
ACKr: Acetate kinase | ATP C10H12N5O13P3 + Acetate ⇌ ADP C10H12N5O10P2 + Acetyl phosphate | cytosol | 2.7.2.1, 2.7.2.15 | SGL_RS05025 | -
PTAr: Phosphotransacetylase | Acetyl-CoA + Phosphate ⇌ CoA + Acetyl phosphate | cytosol | 2.3.1.8 | SGL_RS07720 | -
ACS: Acetyl-CoA synthetase | ATP C10H12N5O13P3 + CoA + Acetate → Diphosphate + Acetyl-CoA + AMP C10H12N5O7P | cytosol | 6.2.1.1 | SGL_RS15030 | -
LALDO: D-Lactaldehyde NAD+ oxidoreductase (glutathione-formylating) | NAD+ + Reduced glutathione + D-Lactaldehyde ⇌ H+ + NADH + (R)-S-Lactoylglutathione | cytosol | - | SGL_RS04900 | -
LDH_D: D-lactate dehydrogenase | NAD+ + D-Lactate ⇌ H+ + NADH + Pyruvate | cytosol | 1.1.1.28 | SGL_RS17385 | -